S10_minglc_871_04-11-2021 (andreas-wagner-uzh/community-assembly-2022): Lysine biosynthesis
Organism: an organism or community that the file does not name
4 reactions.
The model file names no subsystems; reactions are grouped by the subsystem or pathway that their identifiers have in BiGG, VMH, KEGG or MetaCyc, so a group may be only a fragment of its pathway.

1. (1R,2S)-1-hydroxybutane-1,2,4-tricarboxylate:NAD+ oxidoreductase (R01934)
   NAD + Homoisocitrate <-> NADH + CO2 + H+ + 2-Oxoadipate  (cytosol)

2. rxn03012 (R04336)
   L-2-Amino-6-oxopimelate <-> H2O + thdp  (cytosol)

3. LL-2,6-diaminoheptanedioate:2-oxoglutarate aminotransferase (R07613)
   2-Oxoglutarate + 26dap-LL <-> H2O + L-Glutamate + thdp  (cytosol)

4. Acetyl-L,L-diaminopimelate aminotransferase (R04467)
   L-Glutamate + L-2-Acetamido-6-oxopimelate -> 2-Oxoglutarate + N-acetyl-LL-2,6-diaminopimelate  (cytosol)